A KEGG organism pathway
Organism: Chlamydia trachomatis E/SotonE4 (Prokaryotes > Bacteria > Chlamydiota > Chlamydia)
Derived from the reference map by orthology, which does not show that the pathway is active here.

## Reaction sequence 1
1) Acetyl-[acyl-carrier protein] + Malonyl-[acyl-carrier protein] => Acetoacetyl-[acp]. Acetyl-[acyl-carrier protein] + Malonyl-[acyl-carrier protein] <=> Acetoacetyl-[acp] + CO2 + Acyl-carrier protein (R04355, EC 2.3.1.179). Catalysed by 3-oxoacyl-[acyl-carrier-protein] synthase II: SOTONE4_00822.
2) Acetoacetyl-[acp] <=> (3R)-3-Hydroxybutanoyl-[acyl-carrier protein]. (3R)-3-Hydroxybutanoyl-[acyl-carrier protein] + NADP+ <=> Acetoacetyl-[acp] + NADPH + H+ (R04533, EC 1.1.1.100). Catalysed by 3-oxoacyl-[acyl-carrier protein] reductase: SOTONE4_00245.
3) (3R)-3-Hydroxybutanoyl-[acyl-carrier protein] <=> But-2-enoyl-[acyl-carrier protein]. (3R)-3-Hydroxybutanoyl-[acyl-carrier protein] <=> But-2-enoyl-[acyl-carrier protein] + H2O (R04428, EC 4.2.1.59). Catalysed by 3-hydroxyacyl-[acyl-carrier-protein] dehydratase: SOTONE4_00563.
4) But-2-enoyl-[acyl-carrier protein] <=> Butyryl-[acp]. Butyryl-[acp] + NAD+ <=> But-2-enoyl-[acyl-carrier protein] + NADH + H+ (R04429, EC 1.3.1.9). Catalysed by enoyl-[acyl-carrier protein] reductase I: SOTONE4_00106. Alternatively: Butyryl-[acp] + NADP+ <=> But-2-enoyl-[acyl-carrier protein] + NADPH + H+ (R04430, EC 1.3.1.10). Catalysed by enoyl-[acyl-carrier protein] reductase I: SOTONE4_00106.
5) Butyryl-[acp] + Malonyl-[acyl-carrier protein] => 3-Oxohexanoyl-[acp]. Butyryl-[acp] + Malonyl-[acyl-carrier protein] <=> 3-Oxohexanoyl-[acp] + CO2 + Acyl-carrier protein (R04952, EC 2.3.1.179). Catalysed by 3-oxoacyl-[acyl-carrier-protein] synthase II: SOTONE4_00822.
6) 3-Oxohexanoyl-[acp] <=> (3R)-3-Hydroxyhexanoyl-[acyl-carrier protein]. (3R)-3-Hydroxyhexanoyl-[acyl-carrier protein] + NADP+ <=> 3-Oxohexanoyl-[acp] + NADPH + H+ (R04953, EC 1.1.1.100). Catalysed by 3-oxoacyl-[acyl-carrier protein] reductase: SOTONE4_00245.
7) (3R)-3-Hydroxyhexanoyl-[acyl-carrier protein] <=> trans-Hex-2-enoyl-[acp]. (3R)-3-Hydroxyhexanoyl-[acyl-carrier protein] <=> trans-Hex-2-enoyl-[acp] + H2O (R04954, EC 4.2.1.59). Catalysed by 3-hydroxyacyl-[acyl-carrier-protein] dehydratase: SOTONE4_00563.
8) trans-Hex-2-enoyl-[acp] <=> Hexanoyl-[acp]. Hexanoyl-[acp] + NAD+ <=> trans-Hex-2-enoyl-[acp] + NADH + H+ (R04955, EC 1.3.1.9). Catalysed by enoyl-[acyl-carrier protein] reductase I: SOTONE4_00106. Alternatively: Hexanoyl-[acp] + NADP+ <=> trans-Hex-2-enoyl-[acp] + NADPH + H+ (R04956, EC 1.3.1.10). Catalysed by enoyl-[acyl-carrier protein] reductase I: SOTONE4_00106.
9) Hexanoyl-[acp] + Malonyl-[acyl-carrier protein] => 3-Oxooctanoyl-[acp]. Hexanoyl-[acp] + Malonyl-[acyl-carrier protein] <=> 3-Oxooctanoyl-[acp] + CO2 + Acyl-carrier protein (R04957, EC 2.3.1.179). Catalysed by 3-oxoacyl-[acyl-carrier-protein] synthase II: SOTONE4_00822.
10) 3-Oxooctanoyl-[acp] <=> (3R)-3-Hydroxyoctanoyl-[acyl-carrier protein]. (3R)-3-Hydroxyoctanoyl-[acyl-carrier protein] + NADP+ <=> 3-Oxooctanoyl-[acp] + NADPH + H+ (R04536, EC 1.1.1.100). Catalysed by 3-oxoacyl-[acyl-carrier protein] reductase: SOTONE4_00245.
11) (3R)-3-Hydroxyoctanoyl-[acyl-carrier protein] <=> trans-Oct-2-enoyl-[acp]. (3R)-3-Hydroxyoctanoyl-[acyl-carrier protein] <=> trans-Oct-2-enoyl-[acp] + H2O (R04537, EC 4.2.1.59). Catalysed by 3-hydroxyacyl-[acyl-carrier-protein] dehydratase: SOTONE4_00563.
12) trans-Oct-2-enoyl-[acp] <=> Octanoyl-[acp]. Octanoyl-[acp] + NAD+ <=> trans-Oct-2-enoyl-[acp] + NADH + H+ (R04958, EC 1.3.1.9). Catalysed by enoyl-[acyl-carrier protein] reductase I: SOTONE4_00106. Alternatively: Octanoyl-[acp] + NADP+ <=> trans-Oct-2-enoyl-[acp] + NADPH + H+ (R04959, EC 1.3.1.10). Catalysed by enoyl-[acyl-carrier protein] reductase I: SOTONE4_00106.
13) Octanoyl-[acp] + Malonyl-[acyl-carrier protein] => 3-Oxodecanoyl-[acp]. Octanoyl-[acp] + Malonyl-[acyl-carrier protein] <=> 3-Oxodecanoyl-[acp] + CO2 + Acyl-carrier protein (R04960, EC 2.3.1.179). Catalysed by 3-oxoacyl-[acyl-carrier-protein] synthase II: SOTONE4_00822.
14) 3-Oxodecanoyl-[acp] <=> (3R)-3-Hydroxydecanoyl-[acyl-carrier protein]. (3R)-3-Hydroxydecanoyl-[acyl-carrier protein] + NADP+ <=> 3-Oxodecanoyl-[acp] + NADPH (R04534, EC 1.1.1.100). Catalysed by 3-oxoacyl-[acyl-carrier protein] reductase: SOTONE4_00245.
15) (3R)-3-Hydroxydecanoyl-[acyl-carrier protein] <=> trans-Dec-2-enoyl-[acp]. (3R)-3-Hydroxydecanoyl-[acyl-carrier protein] <=> trans-Dec-2-enoyl-[acp] + H2O (R04535, EC 4.2.1.59). Catalysed by 3-hydroxyacyl-[acyl-carrier-protein] dehydratase: SOTONE4_00563.
16) trans-Dec-2-enoyl-[acp] <=> Decanoyl-[acp]. Decanoyl-[acp] + NAD+ <=> trans-Dec-2-enoyl-[acp] + NADH + H+ (R04961, EC 1.3.1.9). Catalysed by enoyl-[acyl-carrier protein] reductase I: SOTONE4_00106. Alternatively: Decanoyl-[acp] + NADP+ <=> trans-Dec-2-enoyl-[acp] + NADPH + H+ (R04962, EC 1.3.1.10). Catalysed by enoyl-[acyl-carrier protein] reductase I: SOTONE4_00106.
17) Decanoyl-[acp] + Malonyl-[acyl-carrier protein] => 3-Oxododecanoyl-[acp]. Decanoyl-[acp] + Malonyl-[acyl-carrier protein] <=> 3-Oxododecanoyl-[acp] + CO2 + Acyl-carrier protein (R04963, EC 2.3.1.179). Catalysed by 3-oxoacyl-[acyl-carrier-protein] synthase II: SOTONE4_00822.
18) 3-Oxododecanoyl-[acp] <=> (3R)-3-Hydroxydodecanoyl-[acyl-carrier protein]. (3R)-3-Hydroxydodecanoyl-[acyl-carrier protein] + NADP+ <=> 3-Oxododecanoyl-[acp] + NADPH + H+ (R04964, EC 1.1.1.100). Catalysed by 3-oxoacyl-[acyl-carrier protein] reductase: SOTONE4_00245.
19) (3R)-3-Hydroxydodecanoyl-[acyl-carrier protein] <=> trans-Dodec-2-enoyl-[acp]. (3R)-3-Hydroxydodecanoyl-[acyl-carrier protein] <=> trans-Dodec-2-enoyl-[acp] + H2O (R04965, EC 4.2.1.59). Catalysed by 3-hydroxyacyl-[acyl-carrier-protein] dehydratase: SOTONE4_00563.
20) trans-Dodec-2-enoyl-[acp] <=> Dodecanoyl-[acyl-carrier protein]. Dodecanoyl-[acyl-carrier protein] + NAD+ <=> trans-Dodec-2-enoyl-[acp] + NADH + H+ (R04724, EC 1.3.1.9). Catalysed by enoyl-[acyl-carrier protein] reductase I: SOTONE4_00106. Alternatively: Dodecanoyl-[acyl-carrier protein] + NADP+ <=> trans-Dodec-2-enoyl-[acp] + NADPH + H+ (R04725, EC 1.3.1.10). Catalysed by enoyl-[acyl-carrier protein] reductase I: SOTONE4_00106.
21) Dodecanoyl-[acyl-carrier protein] + Malonyl-[acyl-carrier protein] => 3-Oxotetradecanoyl-[acp]. Dodecanoyl-[acyl-carrier protein] + Malonyl-[acyl-carrier protein] <=> 3-Oxotetradecanoyl-[acp] + CO2 + Acyl-carrier protein (R04726, EC 2.3.1.179). Catalysed by 3-oxoacyl-[acyl-carrier-protein] synthase II: SOTONE4_00822.
22) 3-Oxotetradecanoyl-[acp] <=> (3R)-3-Hydroxytetradecanoyl-[acyl-carrier protein]. (3R)-3-Hydroxytetradecanoyl-[acyl-carrier protein] + NADP+ <=> 3-Oxotetradecanoyl-[acp] + NADPH + H+ (R04566, EC 1.1.1.100). Catalysed by 3-oxoacyl-[acyl-carrier protein] reductase: SOTONE4_00245.
23) (3R)-3-Hydroxytetradecanoyl-[acyl-carrier protein] <=> trans-Tetradec-2-enoyl-[acp]. (3R)-3-Hydroxytetradecanoyl-[acyl-carrier protein] <=> trans-Tetradec-2-enoyl-[acp] + H2O (R04568, EC 4.2.1.59). Catalysed by 3-hydroxyacyl-[acyl-carrier-protein] dehydratase: SOTONE4_00563.
24) trans-Tetradec-2-enoyl-[acp] <=> Tetradecanoyl-[acp]. Tetradecanoyl-[acp] + NAD+ <=> trans-Tetradec-2-enoyl-[acp] + NADH + H+ (R04966, EC 1.3.1.9). Catalysed by enoyl-[acyl-carrier protein] reductase I: SOTONE4_00106. Alternatively: Tetradecanoyl-[acp] + NADP+ <=> trans-Tetradec-2-enoyl-[acp] + NADPH + H+ (R04967, EC 1.3.1.10). Catalysed by enoyl-[acyl-carrier protein] reductase I: SOTONE4_00106.
25) Tetradecanoyl-[acp] + Malonyl-[acyl-carrier protein] => 3-Oxohexadecanoyl-[acp]. Tetradecanoyl-[acp] + Malonyl-[acyl-carrier protein] <=> 3-Oxohexadecanoyl-[acp] + CO2 + Acyl-carrier protein (R04968, EC 2.3.1.179). Catalysed by 3-oxoacyl-[acyl-carrier-protein] synthase II: SOTONE4_00822.
26) 3-Oxohexadecanoyl-[acp] <=> (3R)-3-Hydroxypalmitoyl-[acyl-carrier protein]. (3R)-3-Hydroxypalmitoyl-[acyl-carrier protein] + NADP+ <=> 3-Oxohexadecanoyl-[acp] + NADPH + H+ (R04543, EC 1.1.1.100). Catalysed by 3-oxoacyl-[acyl-carrier protein] reductase: SOTONE4_00245.
27) (3R)-3-Hydroxypalmitoyl-[acyl-carrier protein] <=> trans-Hexadec-2-enoyl-[acp]. (3R)-3-Hydroxypalmitoyl-[acyl-carrier protein] <=> trans-Hexadec-2-enoyl-[acp] + H2O (R04544, EC 4.2.1.59). Catalysed by 3-hydroxyacyl-[acyl-carrier-protein] dehydratase: SOTONE4_00563.
28) trans-Hexadec-2-enoyl-[acp] <=> Hexadecanoyl-[acp]. Hexadecanoyl-[acp] + NAD+ <=> trans-Hexadec-2-enoyl-[acp] + NADH + H+ (R04969, EC 1.3.1.9). Catalysed by enoyl-[acyl-carrier protein] reductase I: SOTONE4_00106. Alternatively: Hexadecanoyl-[acp] + NADP+ <=> trans-Hexadec-2-enoyl-[acp] + NADPH + H+ (R04970, EC 1.3.1.10). Catalysed by enoyl-[acyl-carrier protein] reductase I: SOTONE4_00106.

## Reaction sequence 2 (genes listed for only part of it)
1) Acetyl-CoA <=> Malonyl-CoA. ATP + Acetyl-CoA + HCO3- <=> ADP + Orthophosphate + Malonyl-CoA (R00742, EC 6.4.1.2). Catalysed by acetyl-CoA carboxylase, biotin carboxylase subunit: SOTONE4_00126; acetyl-CoA carboxylase carboxyl transferase subunit alpha: SOTONE4_00273; acetyl-CoA carboxylase carboxyl transferase subunit beta: SOTONE4_00301; acetyl-CoA carboxylase biotin carboxyl carrier protein: SOTONE4_00125.
2) Malonyl-CoA => Malonyl-[acyl-carrier protein]. Malonyl-CoA + Acyl-carrier protein <=> CoA + Malonyl-[acyl-carrier protein] (R01626, EC 2.3.1.39). Catalysed by [acyl-carrier-protein] S-malonyltransferase: SOTONE4_00246.
3) From the substrate of step 1: Acetyl-CoA => Acetyl-[acyl-carrier protein]. Reaction R01624. No gene is listed for this step.
4) Acetyl-[acyl-carrier protein] + Malonyl-[acyl-carrier protein] => Acetoacetyl-[acp]. Reaction R04355 (SOTONE4_00822), as in step 1 of reaction sequence 1.
  Alternative to steps 3-4: Acetyl-CoA + Malonyl-[acyl-carrier protein] => Acetoacetyl-[acp]. Acetyl-CoA + Malonyl-[acyl-carrier protein] <=> Acetoacetyl-[acp] + CoA + CO2 (R10707, EC 2.3.1.180). Catalysed by 3-oxoacyl-[acyl-carrier-protein] synthase III: SOTONE4_00247.

## Further reactions
  Acyl-[acyl-carrier protein] + Malonyl-[acyl-carrier protein] => 3-Oxoacyl-[acyl-carrier protein]. Acyl-[acyl-carrier protein] + Malonyl-[acyl-carrier protein] <=> 3-Oxoacyl-[acyl-carrier protein] + CO2 + Acyl-carrier protein (R02768, EC 2.3.1.179). Catalysed by 3-oxoacyl-[acyl-carrier-protein] synthase II: SOTONE4_00822.
  3-Oxoacyl-[acyl-carrier protein] <=> (3R)-3-Hydroxyacyl-[acyl-carrier protein]. (3R)-3-Hydroxyacyl-[acyl-carrier protein] + NADP+ <=> 3-Oxoacyl-[acyl-carrier protein] + NADPH + H+ (R02767, EC 1.1.1.100). Catalysed by 3-oxoacyl-[acyl-carrier protein] reductase: SOTONE4_00245.
  (3R)-3-Hydroxyacyl-[acyl-carrier protein] <=> trans-2,3-Dehydroacyl-[acyl-carrier protein]. (3R)-3-Hydroxyacyl-[acyl-carrier protein] <=> trans-2,3-Dehydroacyl-[acyl-carrier protein] + H2O (R10208, EC 4.2.1.59). Catalysed by 3-hydroxyacyl-[acyl-carrier-protein] dehydratase: SOTONE4_00563.
  trans-2,3-Dehydroacyl-[acyl-carrier protein] <=> Acyl-[acyl-carrier protein]. Acyl-[acyl-carrier protein] + NAD+ <=> trans-2,3-Dehydroacyl-[acyl-carrier protein] + NADH + H+ (R01403, EC 1.3.1.9). Catalysed by enoyl-[acyl-carrier protein] reductase I: SOTONE4_00106.
  trans-2,3-Dehydroacyl-[acyl-carrier protein] <=> Acyl-[acyl-carrier protein]. Acyl-[acyl-carrier protein] + NADP+ <=> trans-2,3-Dehydroacyl-[acyl-carrier protein] + NADPH + H+ (R01404, EC 1.3.1.10). Catalysed by enoyl-[acyl-carrier protein] reductase I: SOTONE4_00106.
  Hexadecanoyl-[acp] + Malonyl-[acyl-carrier protein] => 3-Oxostearoyl-[acp]. Hexadecanoyl-[acp] + Malonyl-[acyl-carrier protein] <=> 3-Oxostearoyl-[acp] + Acyl-carrier protein + CO2 (R07762, EC 2.3.1.179). Catalysed by 3-oxoacyl-[acyl-carrier-protein] synthase II: SOTONE4_00822.
  3-Oxostearoyl-[acp] <=> (3R)-3-Hydroxyoctadecanoyl-[acyl-carrier protein]. 3-Oxostearoyl-[acp] + NADPH + H+ <=> (3R)-3-Hydroxyoctadecanoyl-[acyl-carrier protein] + NADP+ (R07763, EC 1.1.1.100). Catalysed by 3-oxoacyl-[acyl-carrier protein] reductase: SOTONE4_00245.
  (3R)-3-Hydroxyoctadecanoyl-[acyl-carrier protein] <=> (2E)-Octadecenoyl-[acp]. (3R)-3-Hydroxyoctadecanoyl-[acyl-carrier protein] <=> (2E)-Octadecenoyl-[acp] + H2O (R07764, EC 2.3.1.-, 4.2.1.-). Catalysed by 3-hydroxyacyl-[acyl-carrier-protein] dehydratase: SOTONE4_00563.
  (2E)-Octadecenoyl-[acp] <=> Octadecanoyl-[acyl-carrier protein]. (2E)-Octadecenoyl-[acp] + NADH + H+ <=> Octadecanoyl-[acyl-carrier protein] + NAD+ (R07765, EC 1.3.1.9). Catalysed by enoyl-[acyl-carrier protein] reductase I: SOTONE4_00106.

## Other genes on the map
  SOTONE4_00244: acyl carrier protein [K02078]

The pathway described above: Fatty acid biosynthesis - Chlamydia trachomatis E/SotonE4
KEGG pathway ctre00061
Class: Metabolism > Lipid metabolism

## Modules complete in this genome
  Fatty acid biosynthesis, initiation (M00082)
  Fatty acid biosynthesis, elongation (M00083)
